output_orthofinder_from_IAI1 (PaulineGHG/aucomana): pyridoxal 5'-phosphate biosynthesis I
Organism: an organism or community that the file does not name
7 reactions and 7 genes.

1. 1-deoxyxylulose-5-phosphate synthase, thiamine-requiring, FAD-requiring
   H+ + pyruvate + D-glyceraldehyde 3-phosphate → 1-deoxy-D-xylulose 5-phosphate + CO2  (cytosol)
   Genes: c0531

2. pyridoxine 5'-phosphate synthase
   1-deoxy-D-xylulose 5-phosphate + 3-amino-1-hydroxyacetone 1-phosphate → H+ + pyridoxine 5'-phosphate + phosphate + 2 H2O  (cytosol)
   Genes: c3088

3. pyridoxine 5'-phosphate oxidase
   dioxygen + pyridoxine 5'-phosphate → hydrogen peroxide + pyridoxal 5'-phosphate  (cytosol)
   Genes: c2030

4. D-erythrose 4-phosphate dehydrogenase
   D-erythrose 4-phosphate + NAD+ + H2O → 4-phospho-D-erythronate + NADH + 2 H+  (cytosol)
   Genes: c3505

5. erythronate-4-phosphate dehydrogenase
   NAD+ + 4-phospho-D-erythronate → H+ + (3R)-3-hydroxy-2-oxo-4 phosphooxybutanoate + NADH  (cytosol)
   Genes: c2865

6. 3-phosphoserine/phosphohydroxythreonine aminotransferase
   4-phosphooxy-L-threonine + 2-oxoglutarate ⇌ (3R)-3-hydroxy-2-oxo-4 phosphooxybutanoate + L-glutamate  (cytosol)
   Genes: c1045

7. 4-hydroxy-L-threonine phosphate dehydrogenase, NAD-dependent
   4-phosphooxy-L-threonine + NAD+ → 3-amino-1-hydroxyacetone 1-phosphate + CO2 + NADH  (cytosol)
   Genes: c0065